One subsystem of AGORA2 Streptococcus mutans TCI 86, a genome-scale metabolic model of Streptococcus mutans TCI 86, version 2.01: 14 reactions and 23 genes.

1. Fructose-2, 6-Bisphosphate 2-Phosphatase, EC 3.1.3.46
   beta-D-fructofuranose 2,6-bisphosphate(4-) + Water => D-Fructose 6-phosphate + hydrogenphosphate  (cytosol)
   Genes: K5I_RS0105375
   KEGG R02731; MetaNetX MNXR99466

2. mannitol-1-phosphate 5-dehydrogenase, EC 1.1.1.17
   D-Mannitol 1-phosphate + Nicotinamide adenine dinucleotide <=> D-Fructose 6-phosphate + proton + Nicotinamide adenine dinucleotide - reduced  (cytosol)
   Genes: (K5I_RS0105245 or WP_002277629.1) or (WP_002277629.1 or K5I_RS0105245)
   MetaNetX MNXR83262

3. Mannose-6-Phosphate Isomerase, EC 5.3.1.8
   D-Mannose 6-phosphate <=> D-Fructose 6-phosphate  (cytosol)
   Genes: K5I_RS0107995 or WP_019323361.1
   KEGG R01819; MetaNetX MNXR101382

4. sorbitol-6-phosphate dehydrogenase, EC 1.1.1.140
   Nicotinamide adenine dinucleotide + D-Sorbitol 6-phosphate <=> D-Fructose 6-phosphate + proton + Nicotinamide adenine dinucleotide - reduced  (cytosol)
   Genes: (K5I_RS0101275 or WP_019323059.1) or (K5I_RS0101275 or WP_019323059.1)
   MetaNetX MNXR84172

5. Fucokinase, EC 2.7.1.52
   ATP + L-fucose => ADP + L-Fucose 1-phosphate + proton  (cytosol)
   Genes: K5I_RS0100500 or WP_019318006.1 or K5I_RS0103790 or pfkB
   MetaNetX MNXR99595

6. Hexokinase (D-Mannose:ATP), EC 2.7.1.1, 2.7.1.7
   ATP + D-Mannose => ADP + proton + D-Mannose 6-phosphate  (cytosol)
   Rhea 11031; KEGG R01326; MetaNetX MNXR95795

7. Alpha-galactosidase (EC 3.2.1.22)
   Water + mannotriose (beta-1,4) <=> D-Galactose + Melibiose  (cytosol)
   Genes: WP_002279834.1 or K5I_RS0103830
   MetaNetX MNXR79744

8. D-Sorbitol Dehydrogenase (D-Fructose Producing), EC 1.1.1.14, 1.1.1.15
   Nicotinamide adenine dinucleotide + D-glucitol => D-Fructose + proton + Nicotinamide adenine dinucleotide - reduced  (cytosol)
   KEGG R00875; MetaNetX MNXR104283

9. Hexokinase (D-Fructose:ATP), EC 2.7.1.1, 2.7.1.4
   ATP + D-Fructose => ADP + D-Fructose 6-phosphate + proton  (cytosol)
   Genes: WP_002267139.1 or K5I_RS0108000
   KEGG R00867; MetaNetX MNXR100614

10. Ketohexokinase, EC 2.7.1.3
   ATP + D-Fructose => ADP + D-Fructose 1-phosphate + proton  (cytosol)
   Genes: K5I_RS0105000
   Rhea 18148; KEGG R00866; MetaNetX MNXR100936

11. D-Fructose 1-Phosphate D-Glyceraldehyde-3-Phosphate-Lyase, EC 4.1.2.13
   D-Fructose 1-phosphate <=> Dihydroxyacetone phosphate + D-Glyceraldehyde  (cytosol)
   Genes: K5I_RS0100430
   Rhea 30854; KEGG R02568; MetaNetX MNXR99460

12. Triokinase, EC 2.7.1.28
   ATP + D-Glyceraldehyde => ADP + Glyceraldehyde 3-phosphate + proton  (cytosol)
   Genes: K5I_RS0105575 or WP_019323255.1
   KEGG R01059; MetaNetX MNXR104940

13. xylose isomerase, EC 5.3.1.5
   D-glucose <=> D-Fructose  (cytosol)
   Genes: K5I_RS0101270 or WP_002262911.1
   MetaNetX MNXR93649

14. salicylaldehyde:NAD+ oxidoreductase
   Water + Nicotinamide adenine dinucleotide + Salicylaldehyde <=> 2 proton + Nicotinamide adenine dinucleotide - reduced + Salicylic acid, o-Hydroxybenzoic acid  (cytosol)
   Genes: K5I_RS0104315 or WP_002264294.1

Subsystem: Fructose and mannose metabolism